# Exopolysaccharide biosynthesis - Burkholderia sp. JP2-270
KEGG pathway burk00543
Organism: Burkholderia sp. JP2-270 (Prokaryotes > Bacteria > Betaproteobacteria > Burkholderia)
Derived from the reference map by orthology, which does not show that the pathway is active here.
Class: Metabolism > Glycan biosynthesis and metabolism

## Genes
- pgaC (DM992_19785): poly-beta-1,6 N-acetyl-D-glucosamine synthase [K11936; EC 2.4.1.-]
- cysE (DM992_09835): serine O-acetyltransferase [K00640; EC 2.3.1.30]
- DM992_26210: serine acetyltransferase [K00640; EC 2.3.1.30]
- DM992_28275: serine acetyltransferase [K00640; EC 2.3.1.30]
- DM992_37955: acyltransferase [K16568]
